One subsystem of SRR22360819_bin.20 (ParkinsonLab/Chicken_microbiome), a genome-scale metabolic model of an organism or community that the file does not name: 16 reactions and 1 gene.

- ATP + D-fructose-6-phosphate → H+ + ADP + D-fructose-1,6-bisphosphate in the cytosol. ATP:D-fructose-6-phosphate 1-phosphotransferase (EC 2.7.1.11), encoded by k141_147233_2070_1009.
- CTP + D-fructose-6-phosphate → H+ + CDP + D-fructose-1,6-bisphosphate in the cytosol. CTP:D-fructose-6-phosphate 1-phosphotransferase (EC 2.7.1.11), encoded by k141_147233_2070_1009.
- UTP + D-fructose-6-phosphate → H+ + UDP + D-fructose-1,6-bisphosphate in the cytosol. UTP:D-fructose-6-phosphate 1-phosphotransferase (EC 2.7.1.11), encoded by k141_147233_2070_1009.
- ITP + D-fructose-6-phosphate → H+ + IDP + D-fructose-1,6-bisphosphate in the cytosol. ITP:D-fructose-6-phosphate 1-phosphotransferase (EC 2.7.1.11), encoded by k141_147233_2070_1009.
- ATP + Sedoheptulose7-phosphate → H+ + ADP + Sedoheptulose 1,7-bisphosphate in the cytosol. ATP:Sedoheptulose 7-phosphate 1-phosphotransferase (EC 2.7.1.11), encoded by k141_147233_2070_1009.
- CTP + Sedoheptulose7-phosphate → H+ + CDP + Sedoheptulose 1,7-bisphosphate in the cytosol. CTP:Sedoheptulose 7-phosphate 1-phosphotransferase (EC 2.7.1.11), encoded by k141_147233_2070_1009.
- UTP + Sedoheptulose7-phosphate → H+ + UDP + Sedoheptulose 1,7-bisphosphate in the cytosol. UTP:Sedoheptulose 7-phosphate 1-phosphotransferase (EC 2.7.1.11), encoded by k141_147233_2070_1009.
- ITP + Sedoheptulose7-phosphate → H+ + IDP + Sedoheptulose 1,7-bisphosphate in the cytosol. ITP:Sedoheptulose 7-phosphate 1-phosphotransferase (EC 2.7.1.11), encoded by k141_147233_2070_1009.
- ATP + D-Tagatose 6-phosphate → H+ + ADP + D-Tagatose 1,6-biphosphate in the cytosol. ATP:D-tagatose-6-phosphate 1-phosphotransferase (EC 2.7.1.11), encoded by k141_147233_2070_1009.
- CTP + D-Tagatose 6-phosphate → H+ + CDP + D-Tagatose 1,6-biphosphate in the cytosol. CTP:D-Tagatose 6-phosphate 1-phosphotransferase (EC 2.7.1.11), encoded by k141_147233_2070_1009.
- UTP + D-Tagatose 6-phosphate → H+ + UDP + D-Tagatose 1,6-biphosphate in the cytosol. UTP:D-Tagatose 6-phosphate 1-phosphotransferase (EC 2.7.1.11), encoded by k141_147233_2070_1009.
- ITP + D-Tagatose 6-phosphate → H+ + IDP + D-Tagatose 1,6-biphosphate in the cytosol. ITP:D-Tagatose 6-phosphate 1-phosphotransferase (EC 2.7.1.11), encoded by k141_147233_2070_1009.
- CTP + 6-O-phosphonato-beta-D-fructofuranose → H+ + CDP + 1,6-di-O-phosphonato-beta-D-fructofuranose in the cytosol. CTP:D-fructose-6-phosphate 1-phosphotransferase (EC 2.7.1.11), encoded by k141_147233_2070_1009.
- UTP + 6-O-phosphonato-beta-D-fructofuranose → H+ + UDP + 1,6-di-O-phosphonato-beta-D-fructofuranose in the cytosol. UTP:D-fructose-6-phosphate 1-phosphotransferase (EC 2.7.1.11), encoded by k141_147233_2070_1009.
- ITP + 6-O-phosphonato-beta-D-fructofuranose → H+ + IDP + 1,6-di-O-phosphonato-beta-D-fructofuranose in the cytosol. ITP:D-fructose-6-phosphate 1-phosphotransferase (EC 2.7.1.11), encoded by k141_147233_2070_1009.
- ATP + 6-O-phosphonato-beta-D-fructofuranose → H+ + ADP + 1,6-di-O-phosphonato-beta-D-fructofuranose in the cytosol. ATP:D-fructose-6-phosphate 1-phosphotransferase (EC 2.7.1.11), encoded by k141_147233_2070_1009.

Subsystem: glycolysis II (from fructose 6-phosphate)